Biosynthesis of secondary metabolites - Cellulomonas dongxiuzhuiae (part 2 of 2)
KEGG pathway cdon01110
Organism: Cellulomonas dongxiuzhuiae (Prokaryotes > Bacteria > Actinomycetota > Cellulomonas)
The steps and any description are KEGG's general ones. This genome's genes are matched to them by orthology.
Only part of this genome's gene assignments is listed here.

## Further reactions
* Acetate <=> Acetyl-CoA. ATP + Acetate + CoA <=> AMP + Diphosphate + Acetyl-CoA (R00235, EC 6.2.1.1). Catalysed by acetyl-CoA synthetase: acs (KKR89_06750), acs (KKR89_13900).
* Propanoyl-CoA + Acetyl-CoA <=> 2-Methylacetoacetyl-CoA. Propanoyl-CoA + Acetyl-CoA <=> CoA + 2-Methylacetoacetyl-CoA (R00927, EC 2.3.1.16). Catalysed by acetyl-CoA acyltransferase: KKR89_08435.
* cis-beta-D-Glucosyl-2-hydroxycinnamate <=> cis-2-Hydroxycinnamate. cis-beta-D-Glucosyl-2-hydroxycinnamate + H2O <=> cis-2-Hydroxycinnamate + D-Glucose (R04998, EC 3.2.1.21). Catalysed by beta-glucosidase: KKR89_15050, KKR89_17545; beta-glucosidase: KKR89_05320.
* Malonyl-CoA <=> Dodecanoyl-[acyl-carrier protein]. Malonyl-CoA + Acetyl-CoA <=> Dodecanoyl-[acyl-carrier protein] (R11671). Catalysed by 3-oxoacyl-[acyl-carrier protein] reductase: KKR89_01260, KKR89_14645; [acyl-carrier-protein] S-malonyltransferase: KKR89_10870.
* L-Aspartate <=> Oxaloacetate. L-Aspartate + 2-Oxoglutarate <=> Oxaloacetate + L-Glutamate (R00355, EC 2.6.1.1). Catalysed by aspartate aminotransferase: KKR89_13280.
* Phosphoenolpyruvate + Glycerone <=> Pyruvate + Glycerone phosphate (R01012, EC 2.7.1.121). Catalysed by phosphoenolpyruvate---glycerone phosphotransferase subunit DhaK: dhaK (KKR89_07095).
* Pyruvate <=> Phosphoenolpyruvate. ATP + Pyruvate <=> ADP + Phosphoenolpyruvate (R00200, EC 2.7.1.40). Catalysed by pyruvate kinase: pyk (KKR89_10005).
* Pyruvate <=> Acetyl-CoA. Pyruvate + CoA + NAD+ <=> Acetyl-CoA + CO2 + NADH + H+ (R00209, EC 1.2.1.104). Catalysed by pyruvate dehydrogenase E1 component: aceE (KKR89_10855); dihydrolipoyl dehydrogenase: lpdA; pyruvate dehydrogenase E2 component (dihydrolipoyllysine-residue acetyltransferase): sucB (KKR89_10650).
* Oxaloacetate <=> Phosphoenolpyruvate. GTP + Oxaloacetate <=> GDP + Phosphoenolpyruvate + CO2 (R00431, EC 4.1.1.32). Catalysed by phosphoenolpyruvate carboxykinase (GTP): KKR89_09635.
* Oxaloacetate <=> Phosphoenolpyruvate. ITP + Oxaloacetate <=> IDP + Phosphoenolpyruvate + CO2 (R00726, EC 4.1.1.32). Catalysed by phosphoenolpyruvate carboxykinase (GTP): KKR89_09635.
* (S)-4-Hydroxymandelate <=> 4-Hydroxyphenylglyoxylate. (S)-4-Hydroxymandelate + Oxygen <=> 4-Hydroxyphenylglyoxylate + Hydrogen peroxide (R06633, EC 1.1.3.46). Catalysed by 4-hydroxymandelate oxidase: KKR89_10780.
* L-Tyrosine <=> 3-(4-Hydroxyphenyl)pyruvate. L-Tyrosine + 2-Oxoglutarate <=> 3-(4-Hydroxyphenyl)pyruvate + L-Glutamate (R00734, EC 2.6.1.1, 2.6.1.9). Catalysed by aspartate aminotransferase: KKR89_13280; histidinol-phosphate aminotransferase: KKR89_07855, hisC.
* Isopentenyl diphosphate + Geranyl diphosphate <=> 2-cis,6-trans-Farnesyl diphosphate. Geranyl diphosphate + Isopentenyl diphosphate <=> 2-cis,6-trans-Farnesyl diphosphate + Diphosphate (R08528, EC 2.5.1.68). Catalysed by short-chain Z-isoprenyl diphosphate synthase: KKR89_04655.
* Dimethylallyl diphosphate <=> tRNA containing 6-isopentenyladenosine. Dimethylallyl diphosphate + tRNA adenine <=> Diphosphate + tRNA containing 6-isopentenyladenosine (R01122, EC 2.5.1.75). Catalysed by tRNA dimethylallyltransferase: miaA (KKR89_07590).
* Dimethylallyl diphosphate <=> 1-Hydroxy-2-methyl-2-butenyl 4-diphosphate. Dimethylallyl diphosphate + 2 Oxidized ferredoxin + H2O <=> 1-Hydroxy-2-methyl-2-butenyl 4-diphosphate + 2 Reduced ferredoxin + 2 H+ (R08210, EC 1.17.7.4). Catalysed by 4-hydroxy-3-methylbut-2-en-1-yl diphosphate reductase: KKR89_04750.
* Menaquinone <=> Menaquinol. Menaquinone + H+ + NADH <=> Menaquinol + NAD+ (R02964, EC 1.6.5.2). Catalysed by NAD(P)H dehydrogenase (quinone): KKR89_01700, KKR89_16225.
* Phenazine-1-carboxylate <=> 1-Hydroxyphenazine. Phenazine-1-carboxylate + NADH + Oxygen + H+ <=> 1-Hydroxyphenazine + NAD+ + CO2 + H2O (R11578, EC 1.14.13.218). Catalysed by 5-methylphenazine-1-carboxylate 1-monooxygenase: KKR89_01650.
* Phylloquinol <=> Phylloquinone. Phylloquinone + NADH + H+ <=> Phylloquinol + NAD+ (R03816, EC 1.6.5.2). Catalysed by NAD(P)H dehydrogenase (quinone): KKR89_01700, KKR89_16225.
* L-Valine <=> 3-Methyl-2-oxobutanoic acid. L-Valine + Pyruvate <=> 3-Methyl-2-oxobutanoic acid + L-Alanine (R01215, EC 2.6.1.66). Catalysed by alanine-synthesizing transaminase: KKR89_03465.
* 2-Oxoglutarate <=> Succinyl-CoA. 2-Oxoglutarate + CoA + NAD+ <=> Succinyl-CoA + CO2 + NADH + H+ (R08549, EC 1.2.1.105). Catalysed by dihydrolipoyl dehydrogenase: lpdA; multifunctional 2-oxoglutarate metabolism enzyme: KKR89_05940.
* L-Glutamate <=> 2-Oxoglutarate. 2 L-Glutamate + NADP+ <=> L-Glutamine + 2-Oxoglutarate + NADPH + H+ (R00114, EC 1.4.1.13). Catalysed by glutamate synthase (NADPH) large chain: gltB (KKR89_10015); glutamate synthase (NADPH) small chain: KKR89_10010.
* L-Glutamate <=> L-Glutamyl 5-phosphate. ATP + L-Glutamate <=> ADP + L-Glutamyl 5-phosphate (R00239, EC 2.7.2.11). Catalysed by glutamate 5-kinase: KKR89_11425.
* L-Glutamate <=> N-Acetyl-L-glutamate. Acetyl-CoA + L-Glutamate <=> CoA + N-Acetyl-L-glutamate (R00259, EC 2.3.1.1). Catalysed by amino-acid N-acetyltransferase: KKR89_02895; glutamate N-acetyltransferase / amino-acid N-acetyltransferase: argJ (KKR89_02210), argJ (KKR89_08000).
* N-Acetyl-L-glutamate <=> N-Acetyl-L-glutamate 5-phosphate. ATP + N-Acetyl-L-glutamate <=> ADP + N-Acetyl-L-glutamate 5-phosphate (R02649, EC 2.7.2.8). Catalysed by acetylglutamate kinase: argB (KKR89_08005).
* Links L-2,4-Diaminobutanoate and 1,3-Diaminopropane. L-2,4-Diaminobutanoate <=> 1,3-Diaminopropane + CO2 (R07650, EC 4.1.1.86). Catalysed by L-2,4-diaminobutyrate decarboxylase: KKR89_00985.
* Uroporphyrinogen I <=> Coproporphyrinogen I. Uroporphyrinogen I <=> Coproporphyrinogen I + 4 CO2 (R04972, EC 4.1.1.37). Catalysed by uroporphyrinogen decarboxylase: hemE.
* Heme <=> Heme O. Heme + H2O + trans,trans-Farnesyl diphosphate <=> Heme O + Diphosphate (R07411, EC 2.5.1.141). Catalysed by heme o synthase: KKR89_09695.
* Heme O <=> Heme A. Heme O + H2O + 2 Acceptor <=> Heme A + 2 Reduced acceptor (R07412, EC 1.17.99.9). Catalysed by heme a synthase: KKR89_08125.
* Heme <=> Biliverdin. Heme + 6 Reduced ferredoxin + 3 Oxygen + 6 H+ <=> Biliverdin + Fe2+ + CO + 6 Oxidized ferredoxin + 3 H2O (R11579, EC 1.14.15.20). Catalysed by heme oxygenase (biliverdin-producing, ferredoxin): KKR89_05185.
* 3-Phospho-D-glycerate <=> 3-Phospho-D-glyceroyl phosphate. ATP + 3-Phospho-D-glycerate <=> ADP + 3-Phospho-D-glyceroyl phosphate (R01512, EC 2.7.2.3). Catalysed by phosphoglycerate kinase: KKR89_09740.
* 3-Phospho-D-glycerate <=> 3-Phosphonooxypyruvate. 3-Phospho-D-glycerate + NAD+ <=> 3-Phosphonooxypyruvate + NADH + H+ (R01513, EC 1.1.1.95). Catalysed by D-3-phosphoglycerate dehydrogenase / 2-oxoglutarate reductase: serA (KKR89_07650).
* L-Serine <=> Pyruvate. L-Serine <=> Pyruvate + Ammonia (R00220, EC 4.3.1.19). Catalysed by threonine dehydratase: KKR89_04620.
* L-Serine <=> O-Phospho-L-serine. O-Phospho-L-serine + H2O <=> L-Serine + Orthophosphate (R00582, EC 3.1.3.3). Catalysed by phosphoserine phosphatase: serB (KKR89_08255).
* O-Phospho-L-serine <=> 3-Phosphonooxypyruvate. O-Phospho-L-serine + 2-Oxoglutarate <=> 3-Phosphonooxypyruvate + L-Glutamate (R04173, EC 2.6.1.52). Catalysed by phosphoserine aminotransferase: KKR89_03850.
* L-Serine <=> L-Cysteine. L-Serine + Hydrogen sulfide <=> L-Cysteine + H2O (R00891, EC 4.2.1.22). Catalysed by cystathionine beta-synthase: KKR89_04565.
* L-Serine <=> L-Cystathionine. L-Serine + L-Homocysteine <=> L-Cystathionine + H2O (R01290, EC 4.2.1.22). Catalysed by cystathionine beta-synthase: KKR89_04565.
* L-Cystathionine <=> L-Homocysteine. L-Cystathionine + H2O <=> L-Homocysteine + Ammonia + Pyruvate (R01286, EC 4.4.1.13). Catalysed by cysteine-S-conjugate beta-lyase: KKR89_00485.
* 2-(2'-Methylthio)ethylmalic acid <=> 3-(2'-Methylthio)ethylmalic acid (R08620, EC 4.2.1.170). Catalysed by 3-isopropylmalate/(R)-2-methylmalate dehydratase large subunit: leuC.
* 2-Oxo-5-methylthiopentanoic acid <=> Homomethionine. 2-Oxo-5-methylthiopentanoic acid + L-Amino acid <=> Homomethionine + 2-Oxo acid (R08622, EC 2.6.1.-). Catalysed by branched-chain amino acid aminotransferase: KKR89_05685, KKR89_08790.
* L-Homocysteine <=> L-Methionine. 5-Methyltetrahydropteroyltri-L-glutamate + L-Homocysteine <=> Tetrahydropteroyltri-L-glutamate + L-Methionine (R04405, EC 2.1.1.14). Catalysed by 5-methyltetrahydropteroyltriglutamate--homocysteine methyltransferase: metE (KKR89_00490).
* D-Glycerate <=> 2-Phospho-D-glycerate. D-Glycerate + ATP <=> 2-Phospho-D-glycerate + ADP (R08572, EC 2.7.1.165). Catalysed by glycerate 2-kinase: KKR89_10565.
* 2-Phospho-D-glycerate <=> Phosphoenolpyruvate. 2-Phospho-D-glycerate <=> Phosphoenolpyruvate + H2O (R00658, EC 4.2.1.11). Catalysed by enolase 1/2/3: eno (KKR89_04480).
* 2-Phospho-D-glycerate <=> 3-Phospho-D-glycerate (R01518, EC 5.4.2.11). Catalysed by 2,3-bisphosphoglycerate-dependent phosphoglycerate mutase: KKR89_03245.
* Ammonia <=> L-Glutamine. L-Glutamine + H2O <=> L-Glutamate + Ammonia (R00256, EC 3.5.1.2, 6.3.5.5). Catalysed by glutaminase: glsA (KKR89_06220); carbamoyl-phosphate synthase large subunit: carB; carbamoyl-phosphate synthase small subunit: carA; phosphoribosylformylglycinamidine synthase subunit PurQ / glutaminase: purQ (KKR89_14725).
* L-Proline <=> (S)-1-Pyrroline-5-carboxylate. L-Proline + NAD+ <=> (S)-1-Pyrroline-5-carboxylate + NADH + H+ (R01248, EC 1.5.1.2). Catalysed by pyrroline-5-carboxylate reductase: proC (KKR89_13670).
* L-Proline <=> (S)-1-Pyrroline-5-carboxylate. L-Proline + NADP+ <=> (S)-1-Pyrroline-5-carboxylate + NADPH + H+ (R01251, EC 1.5.1.2). Catalysed by pyrroline-5-carboxylate reductase: proC.
* L-Proline <=> (S)-1-Pyrroline-5-carboxylate. L-Proline + Quinone <=> (S)-1-Pyrroline-5-carboxylate + Hydroquinone (R01253, EC 1.5.5.2). Catalysed by RHH-type transcriptional regulator, proline utilization regulon repressor / proline dehydrogenase / delta 1-pyrroline-5-carboxylate dehydrogenase: KKR89_12230.
* ATP + Glycerol <=> ADP + sn-Glycerol 3-phosphate (R00847, EC 2.7.1.30). Catalysed by glycerol kinase: glpK (KKR89_02875).
* Links sn-Glycerol 3-phosphate and Glycerol. sn-Glycerol 3-phosphate + H2O <=> Glycerol + Orthophosphate (R00841, EC 3.1.3.21). Catalysed by glycerol-1-phosphatase: KKR89_08070.
* Phosphatidate <=> CDP-diacylglycerol. CTP + Phosphatidate <=> Diphosphate + CDP-diacylglycerol (R01799, EC 2.7.7.41). Catalysed by phosphatidate cytidylyltransferase: KKR89_07265.
* Phosphatidate <=> 1-Acyl-sn-glycerol 3-phosphate. Phosphatidate + CoA <=> 1-Acyl-sn-glycerol 3-phosphate + Acyl-CoA (R02241, EC 2.3.1.51). Catalysed by 1-acyl-sn-glycerol-3-phosphate acyltransferase: KKR89_09655, KKR89_10470.
* 1,2-Diacyl-sn-glycerol <=> Phosphatidate. ATP + 1,2-Diacyl-sn-glycerol <=> ADP + Phosphatidate (R02240, EC 2.7.1.107). Catalysed by diacylglycerol kinase (ATP): KKR89_09260.
* ADP <=> ATP. ATP + NDP <=> ADP + Nucleoside triphosphate (R00331, EC 2.7.4.6). Catalysed by nucleoside-diphosphate kinase: ndk (KKR89_07125).
* L-Ornithine <=> L-Glutamate 5-semialdehyde. L-Ornithine + 2-Oxoglutarate <=> L-Glutamate 5-semialdehyde + L-Glutamate (R00667, EC 2.6.1.13). Catalysed by ornithine--oxo-acid transaminase: rocD (KKR89_03880).
* L-Glutamate 5-semialdehyde <=> L-Glutamyl 5-phosphate. L-Glutamate 5-semialdehyde + Orthophosphate + NADP+ <=> L-Glutamyl 5-phosphate + NADPH + H+ (R03313, EC 1.2.1.41). Catalysed by glutamate-5-semialdehyde dehydrogenase: KKR89_11420.
* N-Acetyl-L-glutamate 5-semialdehyde <=> N-Acetyl-L-glutamate 5-phosphate. N-Acetyl-L-glutamate 5-semialdehyde + Orthophosphate + NADP+ <=> N-Acetyl-L-glutamate 5-phosphate + NADPH + H+ (R03443, EC 1.2.1.38). Catalysed by N-acetyl-gamma-glutamyl-phosphate reductase: argC (KKR89_07995).
* S-Adenosylmethioninamine + Putrescine <=> Spermidine. S-Adenosylmethioninamine + Putrescine <=> 5'-Methylthioadenosine + Spermidine (R01920, EC 2.5.1.16). Catalysed by spermidine synthase: KKR89_17445.
* sn-Glycerol 3-phosphate <=> Glycerone phosphate. sn-Glycerol 3-phosphate + NAD+ <=> Glycerone phosphate + NADH + H+ (R00842, EC 1.1.1.94). Catalysed by glycerol-3-phosphate dehydrogenase (NAD(P)+): KKR89_11595.
* sn-Glycerol 3-phosphate <=> Glycerone phosphate. sn-Glycerol 3-phosphate + NADP+ <=> Glycerone phosphate + NADPH + H+ (R00844, EC 1.1.1.94). Catalysed by glycerol-3-phosphate dehydrogenase (NAD(P)+): KKR89_11595.
* sn-Glycerol 3-phosphate <=> Glycerone phosphate. sn-Glycerol 3-phosphate + FAD <=> Glycerone phosphate + FADH2 (R00848, EC 1.1.5.3). Catalysed by glycerol-3-phosphate dehydrogenase: KKR89_02885.
* D-Ribulose 5-phosphate <=> D-Xylulose 5-phosphate (R01529, EC 5.1.3.1). Catalysed by ribulose-phosphate 3-epimerase: rpe (KKR89_09190).
* 2-Polyprenyl-6-methoxy-1,4-benzoquinone <=> 2-Polyprenyl-3-methyl-6-methoxy-1,4-benzoquinone. 2-Polyprenyl-6-methoxy-1,4-benzoquinone + S-Adenosyl-L-methionine <=> 2-Polyprenyl-3-methyl-6-methoxy-1,4-benzoquinone + S-Adenosyl-L-homocysteine (R08774). Catalysed by demethylmenaquinone methyltransferase / 2-methoxy-6-polyprenyl-1,4-benzoquinol methylase: KKR89_13480.
* D-Fructose 6-phosphate <=> D-Fructose 1,6-bisphosphate. ATP + D-Fructose 6-phosphate <=> ADP + D-Fructose 1,6-bisphosphate (R00756, EC 2.7.1.11). Catalysed by ATP-dependent phosphofructokinase / diphosphate-dependent phosphofructokinase: KKR89_09830, KKR89_17255.
* D-Fructose 1,6-bisphosphate <=> Glycerone phosphate + D-Glyceraldehyde 3-phosphate (R01068, EC 4.1.2.13). Catalysed by fructose-bisphosphate aldolase, class II: fbaA (KKR89_14785).
* D-Glyceraldehyde 3-phosphate <=> Glycerone phosphate (R01015, EC 5.3.1.1). Catalysed by triosephosphate isomerase (TIM): tpiA (KKR89_09735).
* D-Glyceraldehyde 3-phosphate <=> 3-Phospho-D-glyceroyl phosphate. D-Glyceraldehyde 3-phosphate + Orthophosphate + NAD+ <=> 3-Phospho-D-glyceroyl phosphate + NADH + H+ (R01061, EC 1.2.1.12). Catalysed by glyceraldehyde 3-phosphate dehydrogenase (phosphorylating): gap (KKR89_09745).
* D-Glyceraldehyde 3-phosphate + D-Fructose 6-phosphate <=> D-Erythrose 4-phosphate + D-Xylulose 5-phosphate. D-Fructose 6-phosphate + D-Glyceraldehyde 3-phosphate <=> D-Erythrose 4-phosphate + D-Xylulose 5-phosphate (R01067, EC 2.2.1.1). Catalysed by transketolase: KKR89_09700.
* D-Glyceraldehyde 3-phosphate + Sedoheptulose 7-phosphate <=> D-Xylulose 5-phosphate + D-Ribose 5-phosphate. Sedoheptulose 7-phosphate + D-Glyceraldehyde 3-phosphate <=> D-Ribose 5-phosphate + D-Xylulose 5-phosphate (R01641, EC 2.2.1.1). Catalysed by transketolase: KKR89_09700.
* D-Ribose 5-phosphate <=> 5-Phospho-alpha-D-ribose 1-diphosphate. ATP + D-Ribose 5-phosphate <=> AMP + 5-Phospho-alpha-D-ribose 1-diphosphate (R01049, EC 2.7.6.1). Catalysed by ribose-phosphate pyrophosphokinase: KKR89_04335.
* D-Ribose 5-phosphate <=> D-Ribulose 5-phosphate (R01056, EC 5.3.1.6). Catalysed by ribose 5-phosphate isomerase B: KKR89_00880, KKR89_06720.
* D-Glyceraldehyde 3-phosphate + Sedoheptulose 7-phosphate <=> D-Erythrose 4-phosphate + D-Fructose 6-phosphate. Sedoheptulose 7-phosphate + D-Glyceraldehyde 3-phosphate <=> D-Erythrose 4-phosphate + D-Fructose 6-phosphate (R08575, EC 2.2.1.2). Catalysed by transaldolase: tal (KKR89_09705).
* D-Fructose 6-phosphate <=> D-Fructose 1,6-bisphosphate. Diphosphate + D-Fructose 6-phosphate <=> Orthophosphate + D-Fructose 1,6-bisphosphate (R00764, EC 2.7.1.90). Catalysed by diphosphate-dependent phosphofructokinase: KKR89_10465; ATP-dependent phosphofructokinase / diphosphate-dependent phosphofructokinase: KKR89_09830, KKR89_17255.
* 2-Oxoadipate <=> Glutaryl-CoA. 2-Oxoadipate + CoA + NAD+ <=> Glutaryl-CoA + CO2 + NADH + H+ (R01933, EC 1.2.1.-). Catalysed by dihydrolipoyl dehydrogenase: lpdA.
* Deacetylcephalosporin C <=> Cephalosporin C. Cephalosporin C + H2O <=> Deacetylcephalosporin C + Acetate (R03062, EC 3.1.1.41). Catalysed by cephalosporin-C deacetylase: KKR89_04570.
* Indole <=> L-Tryptophan. L-Serine + Indole <=> L-Tryptophan + H2O (R00674, EC 4.2.1.20). Catalysed by tryptophan synthase alpha chain: KKR89_10025; tryptophan synthase beta chain: trpB; tryptophan synthase beta chain: KKR89_07970.
* Urea <=> Urea-1-carboxylate. ATP + Urea + HCO3- <=> ADP + Orthophosphate + Urea-1-carboxylate (R00774, EC 6.3.4.6). Catalysed by urea/guanidine carboxylase: uca (KKR89_03550).
* L-Arginine <=> L-Citrulline. L-Arginine + H2O <=> L-Citrulline + Ammonia (R00552, EC 3.5.3.6). Catalysed by arginine deiminase: KKR89_16580.
* Agmatine <=> Putrescine. Agmatine + H2O <=> Putrescine + Urea (R01157, EC 3.5.3.11). Catalysed by agmatinase: speB (KKR89_02155), speB (KKR89_02160).
* Propanoyl-CoA <=> (S)-Methylmalonyl-CoA. ATP + Propanoyl-CoA + HCO3- <=> ADP + Orthophosphate + (S)-Methylmalonyl-CoA (R01859, EC 6.4.1.3). Catalysed by acetyl-CoA/propionyl-CoA/long-chain acyl-CoA carboxylase, biotin carboxylase, biotin carboxyl carrier protein: KKR89_05045; propionyl-CoA/long-chain acyl-CoA carboxylase carboxyl transferase subunit: KKR89_05075.
* Prephenate <=> 3-(4-Hydroxyphenyl)pyruvate. Prephenate + NAD+ <=> 3-(4-Hydroxyphenyl)pyruvate + CO2 + NADH + H+ (R01728, EC 1.3.1.12). Catalysed by prephenate dehydrogenase: KKR89_09665.
* Isocitrate <=> Oxalosuccinate. Isocitrate + NADP+ <=> Oxalosuccinate + NADPH + H+ (R01899, EC 1.1.1.42). Catalysed by isocitrate dehydrogenase: KKR89_12570.
* Oxalosuccinate <=> 2-Oxoglutarate. Oxalosuccinate <=> 2-Oxoglutarate + CO2 (R00268, EC 1.1.1.42). Catalysed by isocitrate dehydrogenase: KKR89_12570.
* (S)-Malate <=> Oxaloacetate. (S)-Malate + Quinone <=> Oxaloacetate + Hydroquinone (R00361, EC 1.1.5.4). Catalysed by malate dehydrogenase (quinone): mqo (KKR89_09440).
* (S)-Malate <=> Fumarate. (S)-Malate <=> Fumarate + H2O (R01082, EC 4.2.1.2). Catalysed by fumarate hydratase, class II: KKR89_04705.
* D-Glucose 1-phosphate <=> alpha-D-Glucose 6-phosphate (R00959, EC 5.4.2.2). Catalysed by phosphoglucomutase: pgm (KKR89_16050).
* alpha-D-Glucose 6-phosphate <=> beta-D-Glucose 6-phosphate (R02739, EC 5.3.1.9). Catalysed by glucose-6-phosphate isomerase: pgi (KKR89_06365).
* beta-D-Glucose 6-phosphate <=> D-Glucono-1,5-lactone 6-phosphate. beta-D-Glucose 6-phosphate + NADP+ <=> D-Glucono-1,5-lactone 6-phosphate + NADPH + H+ (R02736, EC 1.1.1.363, 1.1.1.49). Catalysed by glucose-6-phosphate 1-dehydrogenase: KKR89_00330, KKR89_09710.
* 6-Phospho-D-gluconate <=> D-Ribulose 5-phosphate. 6-Phospho-D-gluconate + NADP+ <=> D-Ribulose 5-phosphate + CO2 + NADPH + H+ (R01528, EC 1.1.1.44). Catalysed by 6-phosphogluconate dehydrogenase: gnd (KKR89_00015), gndA (KKR89_08455).
* 6-Phospho-D-gluconate <=> D-Ribulose 5-phosphate. 6-Phospho-D-gluconate + NAD+ <=> D-Ribulose 5-phosphate + CO2 + NADH + H+ (R10221, EC 1.1.1.343). Catalysed by 6-phosphogluconate dehydrogenase: gnd, gndA.
* beta-D-Glucose 6-phosphate <=> D-Glucono-1,5-lactone 6-phosphate. beta-D-Glucose 6-phosphate + NAD+ <=> D-Glucono-1,5-lactone 6-phosphate + NADH + H+ (R10907, EC 1.1.1.363). Catalysed by glucose-6-phosphate 1-dehydrogenase: KKR89_00330, KKR89_09710.
* alpha-D-Glucose 6-phosphate <=> beta-D-Fructose 6-phosphate (R02740, EC 5.3.1.9). Catalysed by glucose-6-phosphate isomerase: pgi.
* alpha-D-Glucose 6-phosphate <=> D-Fructose 6-phosphate (R13199, EC 5.3.1.9). Catalysed by glucose-6-phosphate isomerase: pgi.
* D-Glucose 1-phosphate <=> D-Glucose 6-phosphate (R08639, EC 5.4.2.2). Catalysed by phosphoglucomutase: pgm.
* D-Glucose 6-phosphate <=> D-Glucose. ATP + D-Glucose <=> ADP + D-Glucose 6-phosphate (R00299, EC 2.7.1.2). Catalysed by glucokinase: KKR89_10480.
* D-Gluconic acid <=> 6-Phospho-D-gluconate. ATP + D-Gluconic acid <=> ADP + 6-Phospho-D-gluconate (R01737, EC 2.7.1.12). Catalysed by gluconokinase: KKR89_03915, KKR89_16080.
* D-Glucose 6-phosphate <=> D-Fructose 6-phosphate (R00771, EC 5.3.1.9). Catalysed by glucose-6-phosphate isomerase: pgi.
* D-Glucose 6-phosphate <=> 1D-myo-Inositol 3-phosphate (R07324, EC 5.5.1.4). Catalysed by myo-inositol-1-phosphate synthase: KKR89_17970.
* 1D-myo-Inositol 3-phosphate <=> myo-Inositol. 1D-myo-Inositol 3-phosphate + H2O <=> myo-Inositol + Orthophosphate (R01187, EC 3.1.3.25). Catalysed by myo-inositol-1(or 4)-monophosphatase: KKR89_08305.
* Starch <=> D-Glucose 1-phosphate. Starch + Orthophosphate <=> Amylose + D-Glucose 1-phosphate (R02111, EC 2.4.1.1). Catalysed by glycogen phosphorylase: KKR89_02750, glgP (KKR89_05415); 4-alpha-glucanotransferase: malQ (KKR89_06690).
* Starch <=> Maltose + Dextrin. Starch <=> Dextrin + Maltose (R02112, EC 3.2.1.1, 3.2.1.133). Catalysed by cyclomaltodextrinase / maltogenic alpha-amylase / neopullulanase: KKR89_17265; maltose alpha-D-glucosyltransferase / alpha-amylase: treS (KKR89_05405).
* Maltodextrin <=> Maltose. Maltodextrin + H2O <=> Maltose (R11262, EC 3.2.1.1, 3.2.1.133). Catalysed by cyclomaltodextrinase / maltogenic alpha-amylase / neopullulanase: KKR89_17265; maltose alpha-D-glucosyltransferase / alpha-amylase: treS.
* L-Homoserine <=> O-Succinyl-L-homoserine. Succinyl-CoA + L-Homoserine <=> CoA + O-Succinyl-L-homoserine (R01777, EC 2.3.1.46). Catalysed by homoserine O-acetyltransferase/O-succinyltransferase: KKR89_03090.
* O-Succinyl-L-homoserine <=> Succinate + L-Cystathionine. O-Succinyl-L-homoserine + L-Cysteine <=> L-Cystathionine + Succinate (R03260, EC 2.5.1.48). Catalysed by cystathionine gamma-synthase: KKR89_04610, KKR89_11590.
* Succinate <=> Succinyl-CoA. ATP + Succinate + CoA <=> ADP + Orthophosphate + Succinyl-CoA (R00405, EC 6.2.1.5). Catalysed by succinyl-CoA synthetase alpha subunit: sucD (KKR89_12610); succinyl-CoA synthetase beta subunit: sucC (KKR89_12615).
* Succinate <=> Fumarate. Quinone + Succinate <=> Hydroquinone + Fumarate (R02164, EC 1.3.5.1). Catalysed by succinate dehydrogenase flavoprotein subunit: KKR89_04950; succinate dehydrogenase iron-sulfur subunit: KKR89_04945, KKR89_09475; succinate dehydrogenase cytochrome b subunit: sdhC (KKR89_04960), KKR89_09485; succinate dehydrogenase membrane anchor subunit: KKR89_04955.
* L-Threonine <=> Glycine. L-Threonine <=> Glycine + Acetaldehyde (R00751, EC 4.1.2.48). Catalysed by threonine aldolase: KKR89_09385.
* L-Threonine <=> 2-Oxobutanoate. L-Threonine <=> 2-Oxobutanoate + Ammonia (R00996, EC 4.3.1.19). Catalysed by threonine dehydratase: KKR89_04620.
* Penicillin <=> 6-Aminopenicillanate. Penicillin + H2O <=> Carboxylate + 6-Aminopenicillanate (R02170, EC 3.5.1.11). Catalysed by penicillin G amidase: KKR89_01005, KKR89_04165.
* Penicillin <=> Penicilloic acid. Penicillin + H2O <=> Penicilloic acid (R06363, EC 3.5.2.6). Catalysed by beta-lactamase class A: bla (KKR89_11525).
* Fe-coproporphyrin III <=> Coproporphyrin III. Fe-coproporphyrin III + 2 H+ <=> Coproporphyrin III + Fe2+ (R11329, EC 4.99.1.9). Catalysed by protoporphyrin/coproporphyrin ferrochelatase: KKR89_12035.
* Aminofructose 6-phosphate <=> Iminoerythrose 4-phosphate. Aminofructose 6-phosphate + D-Ribose 5-phosphate <=> Iminoerythrose 4-phosphate + Sedoheptulose 7-phosphate (R06590, EC 2.2.1.1). Catalysed by transketolase: KKR89_09700.
* AMP <=> ADP. ATP + AMP <=> 2 ADP (R00127, EC 2.7.4.3). Catalysed by adenylate kinase: KKR89_13030.
* IMP <=> 1-(5'-Phosphoribosyl)-5-formamido-4-imidazolecarboxamide. IMP + H2O <=> 1-(5'-Phosphoribosyl)-5-formamido-4-imidazolecarboxamide (R01127, EC 3.5.4.10). Catalysed by phosphoribosylaminoimidazolecarboxamide formyltransferase / IMP cyclohydrolase: purH (KKR89_12590).
* IMP <=> Xanthosine 5'-phosphate. IMP + NAD+ + H2O <=> Xanthosine 5'-phosphate + NADH + H+ (R01130, EC 1.1.1.205). Catalysed by IMP dehydrogenase: KKR89_12820, guaB (KKR89_12825).
* Xanthosine 5'-phosphate <=> Xanthine. Xanthosine 5'-phosphate + Diphosphate <=> Xanthine + 5-Phospho-alpha-D-ribose 1-diphosphate (R02142, EC 2.4.2.8). Catalysed by hypoxanthine phosphoribosyltransferase: hpt (KKR89_03125).
* Xanthosine 5'-phosphate <=> Xanthosine. Xanthosine 5'-phosphate + H2O <=> Xanthosine + Orthophosphate (R02719, EC 3.1.3.5). Catalysed by 5'-nucleotidase: KKR89_14800.
* Xanthosine <=> Xanthine. Xanthosine + Orthophosphate <=> Xanthine + alpha-D-Ribose 1-phosphate (R02297, EC 2.4.2.1). Catalysed by purine-nucleoside phosphorylase: KKR89_05030.
* Sulfate <=> Adenylyl sulfate. ATP + Sulfate <=> Diphosphate + Adenylyl sulfate (R00529, EC 2.7.7.4). Catalysed by sulfate adenylyltransferase subunit 1: KKR89_08485; sulfate adenylyltransferase subunit 2: cysD (KKR89_08490).
* (S)-Lactate <=> Pyruvate. (S)-Lactate + NAD+ <=> Pyruvate + NADH + H+ (R00703, EC 1.1.1.27). Catalysed by L-lactate dehydrogenase: KKR89_07625.
* Ethanol <=> Acetaldehyde. Ethanol + NAD+ <=> Acetaldehyde + NADH + H+ (R00754, EC 1.1.1.1). Catalysed by acetaldehyde dehydrogenase / alcohol dehydrogenase: adhE (KKR89_05115).
* 5-Phosphoribosylamine <=> 5-Phospho-alpha-D-ribose 1-diphosphate. 5-Phosphoribosylamine + Diphosphate + L-Glutamate <=> L-Glutamine + 5-Phospho-alpha-D-ribose 1-diphosphate + H2O (R01072, EC 2.4.2.14). Catalysed by amidophosphoribosyltransferase: KKR89_14495.
* L-Leucine <=> 4-Methyl-2-oxopentanoate. L-Leucine + 2-Oxoglutarate <=> 4-Methyl-2-oxopentanoate + L-Glutamate (R01090, EC 2.6.1.42). Catalysed by branched-chain amino acid aminotransferase: KKR89_05685, KKR89_08790.
* Butanoyl-CoA <=> Crotonoyl-CoA. Butanoyl-CoA + FAD <=> FADH2 + Crotonoyl-CoA (R01175, EC 1.3.3.6). Catalysed by acyl-CoA oxidase: KKR89_14630.
* alpha-D-Glucose <=> beta-D-Glucose (R01602, EC 5.1.3.3). Catalysed by aldose 1-epimerase: KKR89_05970.
* beta-D-Glucose <=> beta-D-Glucose 6-phosphate. ATP + beta-D-Glucose <=> ADP + beta-D-Glucose 6-phosphate (R01600, EC 2.7.1.2). Catalysed by glucokinase: KKR89_10480.
* beta-D-Glucose <=> beta-D-Glucose 6-phosphate. Polyphosphate + beta-D-Glucose <=> Polyphosphate + beta-D-Glucose 6-phosphate (R02187, EC 2.7.1.63). Catalysed by polyphosphate glucokinase: KKR89_10750.
* Apo-[acyl-carrier protein] <=> Acyl-carrier protein. CoA + Apo-[acyl-carrier protein] <=> Adenosine 3',5'-bisphosphate + Acyl-carrier protein (R01625, EC 2.7.8.7). Catalysed by holo-[acyl-carrier protein] synthase: KKR89_12925.
* alpha-D-Glucose <=> alpha-D-Glucose 6-phosphate. ATP + alpha-D-Glucose <=> ADP + alpha-D-Glucose 6-phosphate (R01786, EC 2.7.1.2). Catalysed by glucokinase: KKR89_10480.
* alpha-D-Glucose <=> alpha-D-Glucose 6-phosphate. Polyphosphate + alpha-D-Glucose <=> Polyphosphate + alpha-D-Glucose 6-phosphate (R02189, EC 2.7.1.63). Catalysed by polyphosphate glucokinase: KKR89_10750.
* N-Acetylornithine <=> N-Acetyl-L-glutamate 5-semialdehyde. N-Acetylornithine + 2-Oxoglutarate <=> N-Acetyl-L-glutamate 5-semialdehyde + L-Glutamate (R02283, EC 2.6.1.11). Catalysed by acetylornithine/N-succinyldiaminopimelate aminotransferase: KKR89_08010.
* Prunasin <=> Mandelonitrile. Prunasin + H2O <=> Mandelonitrile + D-Glucose (R02558, EC 3.2.1.21). Catalysed by beta-glucosidase: KKR89_15050, KKR89_17545; beta-glucosidase: KKR89_05320.
* Prunasin <=> Amygdalin. Prunasin + D-Glucose <=> Amygdalin + H2O (R02985, EC 3.2.1.21). Catalysed by beta-glucosidase: KKR89_15050, KKR89_17545; beta-glucosidase: KKR89_05320.
* Links (S)-2-Methylbutanoyl-CoA and CoA. (S)-2-Methylbutanoyl-CoA + Enzyme N6-(dihydrolipoyl)lysine <=> CoA + [Dihydrolipoyllysine-residue (2-methylpropanoyl)transferase] S-(2-methylbutanoyl)dihydrolipoyllysine (R03174, EC 2.3.1.168). Catalysed by 2-oxoisovalerate dehydrogenase E2 component (dihydrolipoyl transacylase): KKR89_16780.
* 5-Phosphoribosylamine <=> 5'-Phosphoribosylglycinamide. ATP + 5-Phosphoribosylamine + Glycine <=> ADP + Orthophosphate + 5'-Phosphoribosylglycinamide (R04144, EC 6.3.4.13). Catalysed by phosphoribosylamine---glycine ligase: purD (KKR89_14755).
* 5'-Phosphoribosylglycinamide <=> 5'-Phosphoribosyl-N-formylglycinamide. 10-Formyltetrahydrofolate + 5'-Phosphoribosylglycinamide <=> Tetrahydrofolate + 5'-Phosphoribosyl-N-formylglycinamide (R04325, EC 2.1.2.2). Catalysed by phosphoribosylglycinamide formyltransferase 1: KKR89_12595.
* 5'-Phosphoribosyl-N-formylglycinamide <=> 2-(Formamido)-N1-(5'-phosphoribosyl)acetamidine. ATP + 5'-Phosphoribosyl-N-formylglycinamide + L-Glutamine + H2O <=> ADP + Orthophosphate + 2-(Formamido)-N1-(5'-phosphoribosyl)acetamidine + L-Glutamate (R04463, EC 6.3.5.3). Catalysed by phosphoribosylformylglycinamidine synthase subunit PurS: purS (KKR89_14730); phosphoribosylformylglycinamidine synthase subunit PurQ / glutaminase: purQ; phosphoribosylformylglycinamidine synthase subunit PurL: purL (KKR89_14555).
* 2-(Formamido)-N1-(5'-phosphoribosyl)acetamidine <=> Aminoimidazole ribotide. ATP + 2-(Formamido)-N1-(5'-phosphoribosyl)acetamidine <=> ADP + Orthophosphate + Aminoimidazole ribotide (R04208, EC 6.3.3.1). Catalysed by phosphoribosylformylglycinamidine cyclo-ligase: purM (KKR89_14490).
* Aminoimidazole ribotide <=> 5-Carboxyamino-1-(5-phospho-D-ribosyl)imidazole. ATP + Aminoimidazole ribotide + HCO3- <=> ADP + Orthophosphate + 5-Carboxyamino-1-(5-phospho-D-ribosyl)imidazole (R07404, EC 6.3.4.18). Catalysed by 5-(carboxyamino)imidazole ribonucleotide synthase: KKR89_11930.
* 5-Carboxyamino-1-(5-phospho-D-ribosyl)imidazole <=> 1-(5-Phospho-D-ribosyl)-5-amino-4-imidazolecarboxylate (R07405, EC 5.4.99.18). Catalysed by 5-(carboxyamino)imidazole ribonucleotide mutase: purE (KKR89_11925).
* 1-(5-Phospho-D-ribosyl)-5-amino-4-imidazolecarboxylate <=> 1-(5'-Phosphoribosyl)-5-amino-4-(N-succinocarboxamide)-imidazole. ATP + 1-(5-Phospho-D-ribosyl)-5-amino-4-imidazolecarboxylate + L-Aspartate <=> ADP + Orthophosphate + 1-(5'-Phosphoribosyl)-5-amino-4-(N-succinocarboxamide)-imidazole (R04591, EC 6.3.2.6). Catalysed by phosphoribosylaminoimidazole-succinocarboxamide synthase: KKR89_14745.
* 1-(5'-Phosphoribosyl)-5-amino-4-(N-succinocarboxamide)-imidazole <=> 1-(5'-Phosphoribosyl)-5-amino-4-imidazolecarboxamide. 1-(5'-Phosphoribosyl)-5-amino-4-(N-succinocarboxamide)-imidazole <=> Fumarate + 1-(5'-Phosphoribosyl)-5-amino-4-imidazolecarboxamide (R04559, EC 4.3.2.2). Catalysed by adenylosuccinate lyase: purB (KKR89_16985).
* 1-(5'-Phosphoribosyl)-5-amino-4-imidazolecarboxamide <=> 1-(5'-Phosphoribosyl)-5-formamido-4-imidazolecarboxamide. 10-Formyltetrahydrofolate + 1-(5'-Phosphoribosyl)-5-amino-4-imidazolecarboxamide <=> Tetrahydrofolate + 1-(5'-Phosphoribosyl)-5-formamido-4-imidazolecarboxamide (R04560, EC 2.1.2.3). Catalysed by phosphoribosylaminoimidazolecarboxamide formyltransferase / IMP cyclohydrolase: purH.
* 2-Octaprenyl-6-methoxy-1,4-benzoquinone <=> 2-Octaprenyl-3-methyl-6-methoxy-1,4-benzoquinone. 2-Octaprenyl-6-methoxy-1,4-benzoquinone + S-Adenosyl-L-methionine <=> 2-Octaprenyl-3-methyl-6-methoxy-1,4-benzoquinone + S-Adenosyl-L-homocysteine (R04990). Catalysed by demethylmenaquinone methyltransferase / 2-methoxy-6-polyprenyl-1,4-benzoquinol methylase: KKR89_13480.
* Very-long-chain acyl-CoA <=> Very-long-chain alpha-carboxyacyl-CoA. ATP + Very-long-chain acyl-CoA + HCO3- <=> ADP + Orthophosphate + Very-long-chain alpha-carboxyacyl-CoA (R13256, EC 6.4.1.-). Catalysed by acetyl-CoA/propionyl-CoA/long-chain acyl-CoA carboxylase, biotin carboxylase, biotin carboxyl carrier protein: KKR89_05045; propionyl-CoA/long-chain acyl-CoA carboxylase carboxyl transferase subunit: KKR89_05075.
* Links Very-long-chain acyl-[acyl-carrier protein] and Very-long-chain trans-2-enoyl-[acyl-carrier protein]. Very-long-chain acyl-[acyl-carrier protein] + NAD+ <=> Very-long-chain trans-2-enoyl-[acyl-carrier protein] + NADH + H+ (R13265, EC 1.3.1.118). Catalysed by meromycolic acid enoyl-[acyl-carrier protein] reductase: fabI.
* UDP-glucose <=> D-Glucose 1-phosphate. UTP + D-Glucose 1-phosphate <=> Diphosphate + UDP-glucose (R00289, EC 2.7.7.9). Catalysed by UTP--glucose-1-phosphate uridylyltransferase: KKR89_04195.
* D-Fructose <=> D-Fructose 6-phosphate. ATP + D-Fructose <=> ADP + D-Fructose 6-phosphate (R00760, EC 2.7.1.4). Catalysed by fructokinase: KKR89_04735.
* Sucrose <=> D-Fructose. Sucrose + H2O <=> D-Fructose + D-Glucose (R00801, EC 3.2.1.20). Catalysed by alpha-glucosidase: KKR89_11020.
* UDP-glucose <=> alpha,alpha'-Trehalose 6-phosphate. UDP-glucose + alpha-D-Glucose 6-phosphate <=> UDP + alpha,alpha'-Trehalose 6-phosphate (R02737, EC 2.4.1.15). Catalysed by trehalose 6-phosphate synthase: KKR89_03360.
* alpha,alpha'-Trehalose 6-phosphate <=> alpha,alpha-Trehalose. alpha,alpha'-Trehalose 6-phosphate + H2O <=> alpha,alpha-Trehalose + Orthophosphate (R02778, EC 3.1.3.12). Catalysed by trehalose 6-phosphate phosphatase: otsB (KKR89_03355).
* (S)-3-Methyl-2-oxopentanoic acid + Enzyme N6-(lipoyl)lysine <=> [Dihydrolipoyllysine-residue (2-methylpropanoyl)transferase] S-(2-methylbutanoyl)dihydrolipoyllysine + CO2 (R04225, EC 1.2.4.4). Catalysed by 2-oxoisovalerate dehydrogenase E1 component subunit alpha: pdhA (KKR89_16790); 2-oxoisovalerate dehydrogenase E1 component subunit beta: KKR89_16785.
* Enzyme N6-(dihydrolipoyl)lysine + NAD+ <=> Enzyme N6-(lipoyl)lysine + NADH + H+ (R07618, EC 1.8.1.4). Catalysed by dihydrolipoyl dehydrogenase: lpdA.
* Long-chain acyl-[acyl-carrier protein] + NAD+ <=> Long-chain trans-2-enoyl-[acyl-carrier protein] + NADH + H+ (R13261, EC 1.3.1.118). Catalysed by meromycolic acid enoyl-[acyl-carrier protein] reductase: fabI.

## Other genes on the map
* ppdK (KKR89_11175): pyruvate, phosphate dikinase [K01006; EC 2.7.9.1]
* KKR89_17830: lysine N(6)-hydroxylase/L-ornithine N(5)-oxygenase family protein [K10531; EC 1.14.13.195, 1.14.13.196]

## Modules complete in this genome
* Valine/isoleucine biosynthesis, pyruvate => valine / 2-oxobutanoate => isoleucine (M00019)
* Cysteine biosynthesis, serine => cysteine (M00021)
* C10-C20 isoprenoid biosynthesis, bacteria (M00364)
* C10-C20 isoprenoid biosynthesis, archaea (M00365)
* Histidine biosynthesis, PRPP => histidine (M00026)
* Threonine biosynthesis, aspartate => homoserine => threonine (M00018)
* C5 isoprenoid biosynthesis, non-mevalonate pathway (M00096)
* Leucine biosynthesis, 2-oxoisovalerate => 2-oxoisocaproate (M00432)
* dTDP-L-Rha biosynthesis, Glc-1P => dTDP-L-Rha (M00793)
* Ornithine-ammonia cycle (M00978)
